One subsystem of iYL1228 strain model KP5649, a genome-scale metabolic model of Klebsiella pneumoniae strain KP5649: 289 reactions.

Boundary reactions, extracellular space, leaves the system: (S)-Propane-1,2-diol; 1,3-Propanediol; 1,4-alpha-D-glucan; 1,5-Diaminopentane; 2',3'-Cyclic AMP; 2',3'-Cyclic CMP; 2',3'-Cyclic GMP; 2',3'-Cyclic UMP; 2,3-diaminopropionate; Meso-2,6-Diaminoheptanedioate; 2-Dehydro-3-deoxy-D-gluconate; 3,4-Dihydroxyphenylacetaldehyde; 3 AMP C10H12N5O7P; 3 CMP C9H12N3O8P; Guanosine 3 phosphate C10H12N5O8P; 3-hydroxycinnamic acid; 3-(3-hydroxy-phenyl)propionate; 3 UMP C9H11N2O9P; 4-Aminobutanoate; 4-Hydroxyphenylacetaldehyde; 4-Hydroxyphenylacetate; 5-Dehydro-D-gluconate; L-alanine-D-glutamate-meso-2,6-diaminoheptanedioate; L-alanine-D-glutamate-meso-2,6-diaminoheptanedioate-D-alanine; D-Arabitol; Acetate; Acetaldehyde; N-Acetyl-D-galactosamine; N-Acetyl-D-galactosamine 1-phosphate; N-Acetyl-D-glucosamine; N-Acetyl-D-glucosamine 1-phosphate; N-Acetyl-D-mannosamine; N-Acetylmuramate; 4-Amino-4-deoxy-L-arabinose modified core oligosaccharide lipid A; O-Acetyl-L-serine; Adenine; Adenosine; Adenosylcobalamin; Silver; Agmatine; 2-Oxoglutarate; Beta-Alanine; D-Alanine; L-Alanine; D-Alanyl-D-alanine; D-Allose; AMP C10H12N5O7P; N-Acetyl-D-glucosamine(anhydrous)N-Acetylmuramic acid; L-Arabinose; L-Arginine; L-Ascorbate; L-Asparagine; Arsenite; L-Aspartate; R R 2 3 Butanediol C4H10O2; Butyrate (n-C4:0); Butanesulfonate; Benzoate; Cobinamide; Cob(I)alamin; Cadmium; Cellobiose; Cys Gly C5H10N2O3S; Choline C5H14NO; Citrate; CMP C9H12N3O8P; Core oligosaccharide lipid A; L-Carnitine; Cytosine; Cu+; Hydrogen cyanide; Cyanate; D-Cysteine; L-Cysteine; Cytidine; Deoxyadenosine; DAMP C10H12N5O6P; Decanoate (n-C10:0); DCMP C9H12N3O7P; Deoxycytidine; Dodecanoate (n-C12:0); DGMP C10H12N5O7P; Deoxyguanosine; Dihydroxyacetone; Diacetyl C4H6O2; DIMP C10H12N4O7P; Deoxyinosine; Dimethyl sulfide; Dimethyl sulfoxide; Dopamine; DTMP C10H13N2O8P; DUMP C9H11N2O8P; Deoxyuridine; Ethanolamine; Ethanesulfonate; Ethanol; D-Fructose 6-phosphate; Formaldehyde; Ferric 2,3-dihydroxybenzoylserine; Fe(III)hydroxamate; Ferrichrome; Fe-enterobactin; Generic ferrioxamine-Fe-III; Formate; D-Fructose; Fructoselysine; D-Fructuronate; L-Fucose; Fumarate; D-Glucose 1-phosphate; Sn-Glycero-3-phosphocholine; Sn-Glycero-3-phosphoethanolamine; Glycerophosphoglycerol; Sn-Glycero-3-phospho-1-inositol; Glycerophosphoserine; D-Glucose 6-phosphate; D-Galactose; Beta D-Galactose; Alpha-D-Galactose 1-phosphate; D-Galactarate; D-Galactonate; L-Galactonate; Galactitol; D-Galacturonate; D-Glucosamine; D-Glucosamine 6-phosphate; GDP C10H12N5O11P2; D-Gluconate; D-Glucarate; D-Glucuronate; D-Glucuronate 1-phosphate; L-Glutamine; L-Glutamate; Glycine; D-Glyceraldehyde; Glycine betaine; Glycerol; (R)-Glycerate; Glycerol 2-phosphate; Glycerol 3-phosphate; Glycolate C2H3O3; GMP C10H12N5O8P; Guanosine; Oxidized glutathione; Reduced glutathione; GTP C10H12N5O14P3; Guanine; Hydrogen; H2O; Hydrogen peroxide.
Boundary reactions, extracellular space, leaves the system: Hydrogen sulfide; Hepta-acylated core oligosaccharide lipid A (E. coli); Hepta-acylated KDO(2)-lipid (A); Hexadecanoate (n-C16:0); Hexadecenoate (n-C16:1); Mercury charged 2 Hg; L-Histidine; L-Homoserine; Hexanoate (n-C6:0); Hypoxanthine; L-Idonate; L-Isoleucine; IMP C10H11N4O8P; Indole; Myo-Inositol; Inosine; Isethionic acid; Potassium; KDO(2)-lipid IV(A); D-Lactate; L-Lactate; Lactose C12H22O11; L-Leucine; KDO(2)-lipid (A); Cold adapted KDO(2)-lipid (A); L-Lysine; L-Lyxose; D-Malate; L-Malate; Maltose C12H22O11; Maltohexaose; Maltopentaose; Maltotriose C18H32O16; Maltotetraose; D-Mannose; D-Mannose 6-phosphate; 2(alpha-D-Mannosyl)-D-glycerate; Melibiose C12H22O11; D-Methionine; L-Methionine; L-methionine-R-sulfoxide; L-Methionine Sulfoxide; S-Methyl-L-methionine; D-Mannitol; Methanesulfonate; Nitrous oxide; Nicotinate; Nickel; NMN C11H14N2O8P; Nitric oxide; Nitrite; Nitrate; Superoxide anion; Octadecanoate (n-C18:0); Octadecenoate (n-C18:1); Octanoate (n-C8:0); Ornithine; Orotate C5H3N2O4; Phenylacetaldehyde; Phenethylamine; L-Phenylalanine; Protoheme C34H30FeN4O4; (R)-Pantothenate; Propionate (n-C3:0); Propanal; Phenylpropanoate; Phosphonate; L-Proline; L-Prolinylglycine; Psicoselysine; O-Phospho-L-serine; Putrescine; Pyruvate; Alpha-D-Ribose 5-phosphate; Ribitol; D-Ribose; L-Rhamnose; D-Sorbitol; D-Serine; L-Serine; Shikimate; Sulfur dioxide; Sulfite; Spermidine; Succinate; Sucrose C12H22O11; Sulfoacetate; L-tartrate; Taurine C2H7NO3S; Thiocyanate; Thiamin; L-Threonine; L-Threonine O-3-phosphate; Thymine C5H6N2O2; Thymidine C10H14N2O5; Trimethylamine; Trimethylamine N-oxide; Trehalose; L-Tryptophan; Thiosulfate; Tetradecanoate (n-C14:0); Tetradecenoate (n-C14:1); Tyramine; L-Tyrosine; Phosphotyrosine; UDP-N-acetyl-D-glucosamine; UDP-N-acetyl-D-galactosamine; UDPglucose; UDPgalactose; UDP-D-glucuronate; UMP C9H11N2O9P; Uracil; Urea CH4N2O; Uridine; L-Valine; Xanthine; Xanthosine 5'-phosphate; Xanthosine; D-Xylose; L-Xylulose.
Boundary reactions, extracellular space, both ways: Calcium; Chloride; CO2; Co2+; Copper; Fe2+; Iron (Fe3+); D-Glucose; H+; Magnesium; Manganese; Molybdate; Sodium; Ammonium; O2; Phosphate; Sulfate; Tungstate; Zinc.

Subsystem: Extracellular exchange